One subsystem of Alcanivorax-pacificus (paromita98/RECONSTRUCTION-OF-GENOME-SCALE-METABOLIC-MODEL), a genome-scale metabolic model of Isoalcanivorax pacificus: 5 reactions.

1. alpha-D-Glucose 1-phosphate 1,6-phosphomutase, EC 5.4.2.2, 2.7.5.1
   Glucose-1-phosphate <-> D-glucose-6-phosphate  (cytosol)

2. D-Ribose 1,5-phosphomutase, EC 5.4.2.2, 2.7.5.1
   Ribose 1-phosphate <-> ribose-5-phosphate  (cytosol)

3. alpha-D-Hexose 1-phosphate 1,6-phosphomutase, EC 5.4.2.2, 2.7.5.1
   alpha-D-Hexose 1-phosphate <-> alpha-D-Hexose 6-phosphate  (cytosol)

4. alpha-D-glucose 1,6-phosphomutase, EC 5.4.2.2, 2.7.5.1
   Glucose-1-phosphate <-> beta-D-Glucose 6-phosphate  (cytosol)

5. D-Ribose 1,5-phosphomutase, EC 5.4.2.2, 2.7.5.1
   Ribose 1-phosphate <-> alpha-D-Ribose 5-phosphate  (cytosol)

Subsystem: starch degradation III